SRR9206077.asm1 (Gibbons-Lab/2021_microbiome_course_data): Carbohydrates and related molecules
Organism: an organism or community that the file does not name
11 reactions and 8 genes.
The model file names no subsystems; reactions are grouped by the subsystem or pathway that their identifiers have in BiGG, VMH, KEGG or MetaCyc, so a group may be only a fragment of its pathway.

1. Aldehyde dehydrogenase  aminoacetaldehyde  NAD (ALDD31_1)
   Aminoacetaldehyde C2H5NO + H2O + NAD+ -> Glycine + 2 H+ + NADH  (cytosol)

2. Arabinose reductase (ARABRr), EC 1.1.1.2, 1.1.1.21
   L-Arabinose + H+ + NADPH <-> L Arabinitol + NADP+  (cytosol)
   Genes: k141_136_6

3. Galactarate dehydratase (GALCTD_1), EC 4.2.1.42
   D Galactarate -> 5 Dehydro 4 deoxy D glucarate + H2O  (cytosol)
   Genes: k141_15_1

4. 5 dehydro 4 deoxyglucarate aldolase (GLCRAL_1), EC 4.1.2.20
   5 Dehydro 4 deoxy D glucarate -> 2 Hydroxy 3 oxopropanoate + Pyruvate  (cytosol)

5. 2 hydroxy 3 oxopropionate reductase  NAD (HOXPRx), EC 1.1.1.60
   (R)-Glycerate + NAD+ <-> 2 Hydroxy 3 oxopropanoate + H+ + NADH  (cytosol)

6. Glyoxalate carboligase (GLXCBL), EC 4.1.1.47
   2 Glyoxylate + H+ -> 2 Hydroxy 3 oxopropanoate + CO2  (cytosol)
   Genes: k141_35_18

7. Gluconokinase (GNKr), EC 2.7.1.12
   ATP + D Gluconate <-> 6-Phospho-D-gluconate + ADP + H+  (cytosol)
   Genes: k141_132_150

8. Inositol catabolic reactions  lumped (INSCR)
   2-Inosose + ATP -> ADP + Dihydroxyacetone phosphate + 2 H+ + Malonate semialdehyde  (cytosol)
   Genes: k141_21_32 and k141_35_18

9. Alpha N arabinofuranosidase (LAAF)
   Alpha L Arabinan + 3 H2O -> 3 L-Arabinose  (extracellular space)
   Genes: k141_75_65

10. B phosphoglucomutase (PGMT_B), EC 5.4.2.6
   Beta D glucose 6 phosphate <-> Beta D Glucose 1 phosphate  (cytosol)
   Genes: k141_26_245

11. Succinate dehydrogenase (SUCD5_BS)
   FADH2 [cytosol] + 2 H+ [extracellular space] + Menaquinone 7 [cytosol] -> FAD [cytosol] + 2 H+ [cytosol] + Menaquinol 7 [cytosol]
   Genes: k141_45_14

Genes: k141_136_6, k141_15_1, k141_35_18, k141_132_150, k141_21_32, k141_75_65, k141_26_245, k141_45_14